One subsystem of iEco1345_Sakai (laurashub/BMI206IndividualProject), a genome-scale metabolic model of an organism or community that the file does not name: 18 reactions and 19 genes.

- L-Aspartate + ATP <-> 4-Phospho-L-aspartate + ADP in the cytosol. aspartate kinase (EC 2.7.2.4), encoded by (ECs0002) or (ECs4869) or (ECs5007).
- L-Aspartate 4-semialdehyde + NADP+ + Phosphate <-> 4-Phospho-L-aspartate + H+ + NADPH in the cytosol. aspartate-semialdehyde dehydrogenase (EC 1.2.1.11), encoded by ECs4278.
- L-Allo-threonine + NADP+ <-> L-2-Amino-3-oxobutanoate + H+ + NADPH in the cytosol. L-allo-threonine dehydrogenase, encoded by ECs4843.
- L-2-Amino-3-oxobutanoate + H+ -> Aminoacetone + CO2 in the cytosol. L-2-amino-3-oxobutanoate decarboxylation (spontaneous), spontaneous (no gene).
- L-Homoserine + NADP+ <-> L-Aspartate 4-semialdehyde + H+ + NADPH in the cytosol. homoserine dehydrogenase (NADPH) (EC 1.1.1.3), encoded by (ECs4869) or (ECs0002).
- L-Aspartate 4-semialdehyde + Pyruvate -> 2,3-Dihydrodipicolinate + 2 H2O + H+ in the cytosol. dihydrodipicolinate synthase (EC 4.2.1.52), encoded by ECs3340.
- 2,3-Dihydrodipicolinate + H+ + NADPH -> NADP+ + 2,3,4,5-Tetrahydrodipicolinate in the cytosol. dihydrodipicolinate reductase (NADPH) (EC 1.3.1.26), encoded by ECs3361.
- H2O + Succinyl-CoA + 2,3,4,5-Tetrahydrodipicolinate -> CoA + N-Succinyl-2-L-amino-6-oxoheptanedioate in the cytosol. tetrahydrodipicolinate succinylase (EC 2.3.1.117), encoded by ECs3639.
- 2-Oxoglutarate + N-Succinyl-LL-2,6-diaminoheptanedioate <-> L-Glutamate + N-Succinyl-2-L-amino-6-oxoheptanedioate in the cytosol. succinyldiaminopimelate transaminase (EC 2.6.1.17), encoded by ECs4210.
- ATP + L-Homoserine -> ADP + H+ + O-Phospho-L-homoserine in the cytosol. homoserine kinase (EC 2.7.1.39), encoded by ECs3259.
- H2O + O-Phospho-L-homoserine -> Phosphate + L-Threonine in the cytosol. threonine synthase (EC 4.2.3.1), encoded by ECs3271.
- L-Threonine -> Acetaldehyde + Glycine in the cytosol. Threonine aldolase (EC 4.1.2.5), encoded by (ECs3417) or (ECs0956).
- H2O + L-Threonine O-3-phosphate -> Phosphate + L-Threonine in the periplasm. phospho-L-threonine phosphatase (periplasmic), encoded by ECs5037.
- H2O + N-Succinyl-LL-2,6-diaminoheptanedioate -> LL-2,6-Diaminoheptanedioate + Succinate in the cytosol. succinyl-diaminopimelate desuccinylase (EC 3.5.1.18), encoded by ECs3334.
- LL-2,6-Diaminoheptanedioate <-> meso-2,6-Diaminoheptanedioate in the cytosol. diaminopimelate epimerase (EC 5.1.1.7), encoded by ECs4739.
- meso-2,6-Diaminoheptanedioate + H+ -> CO2 + L-Lysine in the cytosol. diaminopimelate decarboxylase (EC 4.1.1.20), encoded by ECs3695.
- H+ + L-Lysine -> 1,5-Diaminopentane + CO2 in the cytosol. lysine decarboxylase (EC 4.1.1.18), encoded by (ECs0188) or (ECs5113).
- L-Allo-threonine -> Acetaldehyde + Glycine in the cytosol. L-allo-Threonine Aldolase (EC 4.1.2.5), encoded by (ECs3417) or (ECs0956).

Genes: ECs4278, ECs0002, ECs4869, ECs5007, ECs4843, ECs3695, ECs4739, ECs3361, ECs3340, ECs3259, ECs0188, ECs5113, ECs5037, ECs3334, ECs4210, ECs3639, ECs3417, ECs0956, ECs3271

Subsystem: Threonine and Lysine Metabolism